Lipoic acid metabolism in Intestinimonas butyriciproducens (metagenomic species pangenome msp_0364)
Subsystem of Gut microbiome atlas model msp_0364, a genome-scale metabolic model of Intestinimonas butyriciproducens (metagenomic species pangenome msp_0364). It holds 3 reactions.
The model file names no subsystems; reactions are grouped by the subsystem or pathway that their identifiers have in BiGG, VMH, KEGG or MetaCyc, so a group may be only a fragment of its pathway.

reaction | equation | compartment | EC | gene rule | PMID
octanoyl-[acp]:protein N6-octanoyltransferase | Octanoyl-ACP + Apoprotein -> H+ + ACP + Protein N6-(octanoyl)lysine | cytosol | 2.3.1.181 | - | -
ATP:lipoate adenylyltransferase | ATP + H+ + Lipoate <-> PPi + Lipoyl-AMP | cytosol | 2.7.7.63 | - | -
rxn07585 | Lipoyl-AMP + Apoprotein -> AMP + H+ + Protein N6-(lipoyl)lysine | cytosol | 2.7.7.63 | - | -